iSFV_1184 (pascalaldo/bigg_models_data): Nucleotide Salvage Pathway
Organism: an organism or community that the file does not name
139 reactions and 75 genes.

1. 2',3'-cyclic-nucleotide phosphodiesterase (UMP) (periplasm) (23PDE2pp), EC 3.1.4.16
   2',3'-Cyclic UMP + H2O -> 3'-UMP + H+  (periplasm)
   Genes: SFV_4274

2. 3'-nucleotidase (UMP) (periplasm) (3NTD2pp), EC 3.1.3.6
   H2O + 3'-UMP -> Phosphate + Uridine  (periplasm)
   Genes: SFV_4274

3. 2',3'-cyclic-nucleotide phosphodiesterase (CMP) (periplasm) (23PDE4pp), EC 3.1.4.16
   H2O + 2',3'-Cyclic CMP -> 3'-cmp + H+  (periplasm)
   Genes: SFV_4274

4. 3'-nucleotidase (CMP) (periplasm) (3NTD4pp), EC 3.1.3.6
   3'-cmp + H2O -> Cytidine + Phosphate  (periplasm)
   Genes: SFV_4274

5. 2',3'-cyclic-nucleotide phosphodiesterase (AMP) (periplasm) (23PDE7pp), EC 3.1.4.16
   H2O + 2',3'-Cyclic AMP -> H+ + 3'-AMP  (periplasm)
   Genes: SFV_4274

6. 3'-nucleotidase (AMP) (periplasm) (3NTD7pp), EC 3.1.3.6
   H2O + 3'-AMP -> Adenosine + Phosphate  (periplasm)
   Genes: SFV_4274

7. 2',3'-cyclic-nucleotide phosphodiesterase (GMP) (periplasm) (23PDE9pp), EC 3.1.4.16
   H2O + 2',3'-Cyclic GMP -> 3'-GMP + H+  (periplasm)
   Genes: SFV_4274

8. 3'-nucleotidase (GMP) (periplasm) (3NTD9pp), EC 3.1.3.6
   3'-GMP + H2O -> Guanosine + Phosphate  (periplasm)
   Genes: SFV_4274

9. adenylate kinase (ADK1), EC 2.7.4.3
   AMP + ATP <-> 2 ADP  (cytosol)
   Genes: SFV_0447

10. adentylate kinase (GTP) (ADK3), EC 2.7.4.10, 2.7.4.4
   GTP + AMP <-> GDP + ADP  (cytosol)
   Genes: SFV_0447

11. adenylate cyclase (ADNCYC), EC 4.6.1.1
   ATP -> cAMP + Diphosphate  (cytosol)
   Genes: SFV_3696

12. 3',5'-cyclic-nucleotide phosphodiesterase (PDE1), EC 3.1.4.17, 3.1.4.53
   H2O + cAMP -> AMP + H+  (cytosol)
   Genes: SFV_1734

13. ADPribose diphosphatase (ADPRDP), EC 3.6.1.13
   ADPribose + H2O -> alpha-D-Ribose 5-phosphate + AMP + 2 H+  (cytosol)
   Genes: SFV_3402 or SFV_3079

14. AMP nucleosidase (AMPN), EC 3.2.2.4
   AMP + H2O -> Adenine + alpha-D-Ribose 5-phosphate  (cytosol)
   Genes: SFV_2053

15. adenine deaminase (ADD), EC 3.5.4.2
   Adenine + H2O + H+ -> Hypoxanthine + Ammonium  (cytosol)
   Genes: SFV_3844

16. hypoxanthine dehydrogenase (HXAND), EC 1.17.1.4
   NAD+ + Hypoxanthine + H2O -> Xanthine + H+ + NADH  (cytosol)
   Genes: SFV_2931 and SFV_2932 and SFV_2933

17. xanthine dehydrogenase (XAND), EC 1.17.1.4
   NAD+ + Xanthine + H2O -> Urate + H+ + NADH  (cytosol)
   Genes: SFV_2931 and SFV_2932 and SFV_2933

18. xanthine phosphoribosyltransferase (XPPT), EC 2.4.2.22, 2.4.2.8
   5-Phospho-alpha-D-ribose 1-diphosphate + Xanthine -> Diphosphate + Xanthosine 5'-phosphate  (cytosol)
   Genes: SFV_0292

19. 5'-nucleotidase (XMP) (NTD10), EC 3.1.3.5
   H2O + Xanthosine 5'-phosphate -> Phosphate + Xanthosine  (cytosol)
   Genes: SFV_2754

20. Xanthosine hydrolase (XTSNH), EC 3.2.2.1
   Xanthosine + H2O -> D-Ribose + Xanthine  (cytosol)
   Genes: SFV_0024

21. purine nucleoside phosphorylase Xanthosine (PUNP7), EC 2.4.2.-, 2.4.2.1
   Phosphate + Xanthosine <-> Xanthine + alpha-D-Ribose 1-phosphate  (cytosol)
   Genes: xapA

22. purine-nucleoside phosphorylase (Adenosine) (PUNP1), EC 2.4.2.1
   Phosphate + Adenosine <-> Adenine + alpha-D-Ribose 1-phosphate  (cytosol)
   Genes: SFV_4418

23. adenine phosphoribosyltransferase (ADPT), EC 2.4.2.7, 2.4.2.8
   Adenine + 5-Phospho-alpha-D-ribose 1-diphosphate -> AMP + Diphosphate  (cytosol)
   Genes: SFV_0442

24. purine-nucleoside phosphorylase (Deoxyadenosine) (PUNP2), EC 2.4.2.1
   Phosphate + Deoxyadenosine <-> Adenine + 2-Deoxy-D-ribose 1-phosphate  (cytosol)
   Genes: SFV_4418

25. deoxyuridine phosphorylase (DURIPP), EC 2.4.2.1, 2.4.2.2, 2.4.2.3
   Phosphate + Deoxyuridine <-> Uracil + 2-Deoxy-D-ribose 1-phosphate  (cytosol)
   Genes: SFV_4416 or SFV_4418

26. purine-nucleoside phosphorylase (Deoxyguanosine) (PUNP4), EC 2.4.2.1, 2.4.2.4
   Phosphate + Deoxyguanosine <-> 2-Deoxy-D-ribose 1-phosphate + Guanine  (cytosol)
   Genes: SFV_4418

27. purine-nucleoside phosphorylase (Deoxyinosine) (PUNP6), EC 2.4.2.1, 2.4.2.4
   Phosphate + Deoxyinosine <-> Hypoxanthine + 2-Deoxy-D-ribose 1-phosphate  (cytosol)
   Genes: SFV_4418

28. thymidine phosphorylase (TMDPP), EC 2.4.2.2, 2.4.2.4
   Phosphate + Thymidine <-> Thymine + 2-Deoxy-D-ribose 1-phosphate  (cytosol)
   Genes: SFV_4416

29. hypoxanthine phosphoribosyltransferase (Hypoxanthine) (HXPRT), EC 2.4.2.8
   Hypoxanthine + 5-Phospho-alpha-D-ribose 1-diphosphate -> IMP + Diphosphate  (cytosol)
   Genes: SFV_0292 or SFV_0116

30. 5'-nucleotidase (IMP) (NTD11), EC 3.1.3.5, 3.1.3.99
   IMP + H2O -> Phosphate + Inosine  (cytosol)
   Genes: SFV_2754

31. Inosine hydrolase (INSH), EC 3.2.2.1, 3.2.2.2, 3.2.2.8
   Inosine + H2O -> Hypoxanthine + D-Ribose  (cytosol)
   Genes: SFV_0024

32. purine-nucleoside phosphorylase (Inosine) (PUNP5), EC 2.4.2.1, 2.4.2.15
   Phosphate + Inosine <-> Hypoxanthine + alpha-D-Ribose 1-phosphate  (cytosol)
   Genes: SFV_4418

33. purine-nucleoside phosphorylase (Guanosine) (PUNP3), EC 2.4.2.1, 2.4.2.15
   Phosphate + Guanosine <-> Guanine + alpha-D-Ribose 1-phosphate  (cytosol)
   Genes: SFV_4418

34. guanine phosphoribosyltransferase (GUAPRT), EC 2.4.2.22, 2.4.2.7, 2.4.2.8
   5-Phospho-alpha-D-ribose 1-diphosphate + Guanine -> GMP + Diphosphate  (cytosol)
   Genes: SFV_0292 or SFV_0116

35. guanylate kinase (GMP:ATP) (GK1), EC 2.7.4.8
   GMP + ATP <-> GDP + ADP  (cytosol)
   Genes: SFV_3881

36. 5'-nucleotidase (GMP) (NTD9), EC 3.1.3.5
   GMP + H2O -> Phosphate + Guanosine  (cytosol)
   Genes: SFV_2754

37. guanosine kinase (GSNK), EC 2.7.1.73
   Guanosine + ATP -> GMP + H+ + ADP  (cytosol)
   Genes: SFV_0450

38. pyrimidine-nucleoside phosphorylase (uracil) (PYNP2r), EC 2.4.2.2, 2.4.2.3
   Phosphate + Uridine <-> Uracil + alpha-D-Ribose 1-phosphate  (cytosol)
   Genes: SFV_3667

39. dihydrouracil dehydrogenase (NAD) (DURADx), EC 1.3.1.1
   NAD+ + 5,6-dihydrouracil <-> Uracil + H+ + NADH  (cytosol)
   Genes: preA and SFV_2221

40. pyrimidine oxygenase (PYROX)
   O2 + Uracil + H+ + NADH -> NAD+ + Ureidoacrylate peracid  (cytosol)
   Genes: SFV_1024 and SFV_1019

41. peroxyureidoacrylate hydrolase (URACPAH), EC 3.5.1.110
   H2O + Ureidoacrylate peracid -> Peroxyaminoacrylate + H+ + Carbamate  (cytosol)
   Genes: SFV_1023

42. carbamate deaminase (CBMD), EC 3.5.1.110, 4.2.1.104
   2 H+ + Carbamate -> CO2 + Ammonium  (cytosol)
   Genes: none (spontaneous)

43. peroxyaminoacrylate reductase (POAACR)
   Peroxyaminoacrylate + NADH -> NAD+ + H2O + 3-Aminoacrylate  (cytosol)
   Genes: SFV_1022

44. 3-aminoacrylate hydrolase (3AMACHYD), EC 3.5.1.-
   H2O + 3-Aminoacrylate + H+ -> Malonate semialdehyde + Ammonium  (cytosol)
   Genes: SFV_1021

45. malonic semialdehyde reductase (MSAR), EC 1.1.1.-, 1.1.1.298
   Malonate semialdehyde + H+ + NADPH -> NADP+ + 3-Hydroxypropanoate  (cytosol)
   Genes: SFV_1020 or SFV_1551

46. uracil phosphoribosyltransferase (UPPRT), EC 2.4.2.9
   5-Phospho-alpha-D-ribose 1-diphosphate + Uracil -> UMP + Diphosphate  (cytosol)
   Genes: SFV_2543

47. 5'-nucleotidase (UMP) (NTD2), EC 3.1.3.5
   H2O + UMP -> Phosphate + Uridine  (cytosol)
   Genes: SFV_2754 or SFV_4408

48. uridine kinase (GTP:Uridine) (URIK2), EC 2.7.1.48
   GTP + Uridine -> UMP + GDP + H+  (cytosol)
   Genes: SFV_2125

49. UMP kinase (UMPK), EC 2.7.4.14, 2.7.4.22, 2.7.4.4
   UMP + ATP <-> UDP + ADP  (cytosol)
   Genes: SFV_0911 or SFV_0154

50. insosine kinase (INSK), EC 2.7.1.73
   Inosine + ATP -> IMP + H+ + ADP  (cytosol)
   Genes: SFV_0450

51. Ap4A synthetase (AP4AS), EC 2.7.7
   2 ATP + H+ -> P1,P4-Bis(5'-adenosyl) tetraphosphate + Diphosphate  (cytosol)
   Genes: SFV_2938

52. Ap4A hydrolase (AP4AH), EC 3.6.1.41
   P1,P4-Bis(5'-adenosyl) tetraphosphate + H2O -> 2 ADP + 2 H+  (cytosol)
   Genes: SFV_0043

53. Ap5A hydrolase (AP5AH), EC 3.6.1.61
   P1,P5-Bis(5'-adenosyl) pentaphosphate + H2O -> 2 H+ + ADP + ATP  (cytosol)
   Genes: SFV_0043

54. ATP amine hydrolysis (spontaneous) (ATPHs), EC 3.5.4.17, 3.5.4.18
   H+ + H2O + ATP -> ITP + Ammonium  (cytosol)
   Genes: none (spontaneous)

55. adentylate kinase (ITP) (ADK4)
   AMP + ITP <-> IDP + ADP  (cytosol)
   Genes: SFV_0447

56. nucleoside-triphosphatase (ITP) (NTP10), EC 3.6.1, 3.6.1.5
   H2O + ITP -> Phosphate + IDP + H+  (cytosol)
   Genes: SFV_4318 or SFV_4428

57. Nucleoside triphosphate pyrophosphorylase (itp) (NTPP9), EC 3.6.1.-, 3.6.1.8, 3.6.1.9
   H2O + ITP -> Diphosphate + IMP + H+  (cytosol)
   Genes: SFV_3008

58. CMP nucleosidase (CMPN), EC 3.2.2.10
   CMP + H2O -> alpha-D-Ribose 5-phosphate + Cytosine  (cytosol)

59. cytidylate kinase (CMP) (CYTK1), EC 2.7.4.14, 2.7.4.25
   CMP + ATP <-> CDP + ADP  (cytosol)
   Genes: SFV_0911

60. nucleoside-diphosphate kinase (ATP:CDP) (NDPK3), EC 2.7.4.6
   CDP + ATP <-> CTP + ADP  (cytosol)
   Genes: SFV_2565 or SFV_0447

61. nucleoside-triphosphatase (CTP) (NTP5), EC 3.6.1.15, 3.6.1.5
   H2O + CTP -> CDP + Phosphate + H+  (cytosol)
   Genes: SFV_4318

62. ribonucleoside-diphosphate reductase (CDP) (RNDR3), EC 1.17.4.1
   CDP + Reduced thioredoxin -> Oxidized thioredoxin + H2O + dCDP  (cytosol)
   Genes: ((SFV_2307 and SFV_2308) and SFV_3723) or ((SFV_2307 and SFV_2308) and SFV_2645)

63. cytidylate kinase (dCMP) (CYTK2), EC 2.7.4.13, 2.7.4.14, 2.7.4.25
   dCMP + ATP <-> dCDP + ADP  (cytosol)
   Genes: SFV_0911

64. nucleoside-diphosphate kinase (ATP:dCDP) (NDPK7), EC 2.7.4.6
   dCDP + ATP <-> ADP + dCTP  (cytosol)
   Genes: SFV_0447 or SFV_2565

65. dCTP deaminase (DCTPD), EC 3.5.4.13
   H2O + H+ + dCTP -> dUTP + Ammonium  (cytosol)
   Genes: SFV_2124

66. dUTP diphosphatase (DUTPDP), EC 3.6.1.-, 3.6.1.23, 3.6.1.9
   dUTP + H2O -> dUMP + Diphosphate + H+  (cytosol)
   Genes: SFV_3890 or SFV_2321

67. 5'-nucleotidase (dUMP) (NTD1), EC 3.1.3.5, 3.1.3.89
   dUMP + H2O -> Phosphate + Deoxyuridine  (cytosol)
   Genes: SFV_2358 or SFV_2754 or SFV_4408

68. deoxyuridine kinase (ATP:Deoxyuridine) (DURIK1), EC 2.7.1.145, 2.7.1.21
   Deoxyuridine + ATP -> dUMP + H+ + ADP  (cytosol)
   Genes: SFV_1251

69. thymidylate synthase (TMDS), EC 2.1.1.45
   dUMP + 5,10-Methylenetetrahydrofolate -> dTMP + 7,8-Dihydrofolate  (cytosol)
   Genes: SFV_2905

70. dTMP kinase (DTMPK), EC 2.7.4.12, 2.7.4.13, 2.7.4.9
   ATP + dTMP <-> dTDP + ADP  (cytosol)
   Genes: SFV_1118

71. nucleoside-diphosphate kinase (ATP:dTDP) (NDPK4), EC 2.7.4.6
   dTDP + ATP <-> dTTP + ADP  (cytosol)
   Genes: SFV_0447 or SFV_2565

72. Nucleoside triphosphate pyrophosphorylase (dttp) (NTPP7), EC 3.6.1.19, 3.6.1.9
   H2O + dTTP -> Diphosphate + H+ + dTMP  (cytosol)
   Genes: SFV_2674 or SFV_2321

73. 5'-nucleotidase (dTMP) (NTD5), EC 3.1.3.35, 3.1.3.5, 3.1.3.89
   H2O + dTMP -> Thymidine + Phosphate  (cytosol)
   Genes: SFV_2358 or SFV_2754 or SFV_4408

74. thymidine kinase (ATP:thymidine) (TMDK1), EC 2.7.1.145, 2.7.1.21
   Thymidine + ATP -> H+ + ADP + dTMP  (cytosol)
   Genes: SFV_1251

75. uridylate kinase dUMP (URIDK2r), EC 2.7.4.13, 2.7.4.4, 2.7.4.9
   dUMP + ATP <-> ADP + dUDP  (cytosol)
   Genes: SFV_0154

76. nucleoside-diphosphate kinase (ATP:dUDP) (NDPK6), EC 2.7.4.6
   dUDP + ATP <-> dUTP + ADP  (cytosol)
   Genes: SFV_2565 or SFV_0447

77. Nucleoside triphosphate pyrophosphorylase (dctp) (NTPP3), EC 3.6.1.12, 3.6.1.65, 3.6.1.9
   H2O + dCTP -> Diphosphate + dCMP + H+  (cytosol)
   Genes: SFV_2674 or SFV_2321 or SFV_1459

78. 5'-nucleotidase (dCMP) (NTD3), EC 3.1.3.5, 3.1.3.89
   H2O + dCMP -> Deoxycytidine + Phosphate  (cytosol)
   Genes: SFV_2754 or SFV_2358

79. deoxycytidine deaminase (DCYTD), EC 3.5.4.5
   Deoxycytidine + H2O + H+ -> Deoxyuridine + Ammonium  (cytosol)
   Genes: SFV_2218

80. ribonucleoside-diphosphate reductase (CDP) (glutaredoxin) (RNDR3b)
   CDP + glutaredoxin (reduced) -> glutaredoxin (oxidized) + H2O + dCDP  (cytosol)
   Genes: (SFV_0834 and (SFV_2828 and SFV_2827)) or (SFV_3921 and (SFV_2828 and SFV_2827)) or (SFV_1676 and (SFV_2828 and SFV_2827)) or (SFV_1086 and (SFV_2828 and SFV_2827))

81. Nucleoside triphosphate pyrophosphorylase (ctp) (NTPP4), EC 3.6.1.65, 3.6.1.8, 3.6.1.9
   CTP + H2O -> Diphosphate + CMP + H+  (cytosol)
   Genes: SFV_1459 or SFV_2674

82. ribonucleoside-triphosphate reductase (CTP) (flavodoxin) (RNTR3c2)
   2 Flavodoxin reduced + CTP + 2 H+ -> H2O + dCTP + 2 flavodoxin semi oxidized  (cytosol)
   Genes: (SFV_0647 and SFV_3995 and SFV_4253 and SFV_4254) or (SFV_2943 and SFV_3995 and SFV_4253 and SFV_4254) or (SFV_0647 and SFV_4253) or (SFV_2943 and SFV_4253)

83. Gp4G hydrolase (GP4GH)
   P1,P4-Bis(5'-guanosyl) tetraphosphate + H2O -> 2 GDP + 2 H+  (cytosol)
   Genes: SFV_0043

84. GTP amine hydrolysis (spontaneous) (GTPHs)
   GTP + H2O + H+ -> XTP + Ammonium  (cytosol)
   Genes: none (spontaneous)

85. nucleoside-triphosphatase (XTP) (NTP12), EC 3.6.1
   H2O + XTP -> XDP + Phosphate + H+  (cytosol)
   Genes: SFV_4428

86. Nucleoside triphosphate pyrophosphorylase (xtp) (NTPP11), EC 3.6.1.-, 3.6.1.66
   H2O + XTP -> Diphosphate + Xanthosine 5'-phosphate + H+  (cytosol)
   Genes: SFV_3008

87. guanylate cyclase (GUACYC), EC 4.6.1.1, 4.6.1.2
   GTP -> Diphosphate + 3',5'-Cyclic GMP  (cytosol)

88. 3',5'-cyclic-nucleotide phosphodiesterase (PDE4), EC 3.1.4.17, 3.1.4.35
   3',5'-Cyclic GMP + H2O -> GMP + H+  (cytosol)
   Genes: SFV_1734

89. nucleoside-diphosphate kinase (ATP:GDP) (NDPK1), EC 2.7.4.6
   GDP + ATP <-> GTP + ADP  (cytosol)
   Genes: SFV_0447 or SFV_2565

90. nucleoside-diphosphate kinase (ATP:UDP) (NDPK2), EC 2.7.4.6
   UDP + ATP <-> ADP + UTP  (cytosol)
   Genes: SFV_0447 or SFV_2565

91. Nucleoside triphosphate pyrophosphorylase (utp) (NTPP8), EC 3.6.1.8, 3.6.1.9
   H2O + UTP -> UMP + Diphosphate + H+  (cytosol)
   Genes: SFV_2674

92. ribonucleoside-triphosphate reductase (UTP) (flavodoxin) (RNTR4c2)
   2 Flavodoxin reduced + 2 H+ + UTP -> H2O + dUTP + 2 flavodoxin semi oxidized  (cytosol)
   Genes: (SFV_0647 and SFV_3995 and SFV_4253 and SFV_4254) or (SFV_2943 and SFV_3995 and SFV_4253 and SFV_4254) or (SFV_0647 and SFV_4253) or (SFV_2943 and SFV_4253)

93. nicotinate-nucleotide adenylyltransferase (NNATr), EC 2.7.7.1, 2.7.7.18
   H+ + Nicotinate D-ribonucleotide + ATP <-> Diphosphate + Deamino-NAD+  (cytosol)
   Genes: SFV_0687

94. 5'-nucleotidase (XMP) (NTD10pp), EC 3.1.3.5
   H2O + Xanthosine 5'-phosphate -> Xanthosine + Phosphate  (periplasm)
   Genes: SFV_4158

95. 5'-nucleotidase (IMP) (NTD11pp), EC 3.1.3.5, 3.1.3.99
   H2O + IMP -> Phosphate + Inosine  (periplasm)
   Genes: SFV_4158

96. 5'-nucleotidase (dIMP) (periplasm) (NTD12pp)
   dIMP + H2O -> Deoxyinosine + Phosphate  (periplasm)
   Genes: SFV_4158

97. 5'-nucleotidase (dUMP) (NTD1pp), EC 3.1.3.5, 3.1.3.89
   H2O + dUMP -> Phosphate + Deoxyuridine  (periplasm)
   Genes: SFV_4158

98. 5'-nucleotidase (UMP) (NTD2pp), EC 3.1.3.5
   H2O + UMP -> Uridine + Phosphate  (periplasm)
   Genes: SFV_4158

99. 5'-nucleotidase (dCMP) (NTD3pp), EC 3.1.3.5, 3.1.3.89
   H2O + dCMP -> Phosphate + Deoxycytidine  (periplasm)
   Genes: SFV_4158

100. 5'-nucleotidase (CMP) (NTD4), EC 3.1.3.5, 3.1.3.91
   H2O + CMP -> Cytidine + Phosphate  (cytosol)
   Genes: SFV_2754

101. cytidine deaminase (CYTD), EC 3.5.4.5
   Cytidine + H2O + H+ -> Uridine + Ammonium  (cytosol)
   Genes: SFV_2218

102. cytidine kinase (GTP) (CYTDK2), EC 2.7.1.213, 2.7.1.48
   GTP + Cytidine -> CMP + GDP + H+  (cytosol)
   Genes: SFV_2125

103. 5'-nucleotidase (CMP) (NTD4pp), EC 3.1.3.5, 3.1.3.91
   CMP + H2O -> Phosphate + Cytidine  (periplasm)
   Genes: SFV_4158

104. 5'-nucleotidase (dTMP) (NTD5pp), EC 3.1.3.35, 3.1.3.5, 3.1.3.89
   dTMP + H2O -> Thymidine + Phosphate  (periplasm)
   Genes: SFV_4158

105. 5'-nucleotidase (dAMP) (NTD6pp), EC 3.1.3.5, 3.1.3.89
   dAMP + H2O -> Phosphate + Deoxyadenosine  (periplasm)
   Genes: SFV_4158

106. 5'-nucleotidase (AMP) (NTD7), EC 3.1.3.5
   AMP + H2O -> Phosphate + Adenosine  (cytosol)
   Genes: SFV_2754

107. Adenosine deaminase (ADA), EC 3.5.4.4
   H2O + Adenosine + H+ -> Inosine + Ammonium  (cytosol)
   Genes: SFV_1640

108. adenosine kinase (ADNK1), EC 2.7.1.20, 2.7.1.74
   Adenosine + ATP -> H+ + AMP + ADP  (cytosol)
   Genes: SFV_0447

109. 5'-nucleotidase (AMP) (NTD7pp), EC 3.1.3.5
   H2O + AMP -> Adenosine + Phosphate  (periplasm)
   Genes: SFV_4158

110. 5'-nucleotidase (dGMP) (NTD8pp), EC 3.1.3.5, 3.1.3.89
   dGMP + H2O -> Phosphate + Deoxyguanosine  (periplasm)
   Genes: SFV_4158

111. 5'-nucleotidase (GMP) (NTD9pp), EC 3.1.3.5
   H2O + GMP -> Guanosine + Phosphate  (periplasm)
   Genes: SFV_4158

112. nucleoside-triphosphatase (ATP) (NTP1), EC 3.6.1.15, 3.6.1.3, 3.6.1.5
   H2O + ATP -> Phosphate + ADP + H+  (cytosol)
   Genes: SFV_0676 or SFV_4318

113. nucleoside-triphosphatase (GTP) (NTP3), EC 3.6.1.15, 3.6.1.5, 3.6.5.1
   GTP + H2O -> GDP + Phosphate + H+  (cytosol)
   Genes: SFV_4318

114. nucleoside-triphosphatase (GTP) (periplasm) (NTP3pp), EC 3.6.1.15, 3.6.1.5, 3.6.5.1
   H2O + GTP -> GDP + Phosphate + H+  (periplasm)
   Genes: SFV_0989

115. Nucleoside triphosphate pyrophosphorylase (gtp) (NTPP2), EC 3.6.1.-, 3.6.1.8, 3.6.1.9
   GTP + H2O -> GMP + Diphosphate + H+  (cytosol)
   Genes: SFV_0092 or SFV_2674

116. Nucleoside triphosphate pyrophosphorylase (atp) (NTPP6), EC 3.6.1.8, 3.6.1.9
   H2O + ATP -> H+ + Diphosphate + AMP  (cytosol)
   Genes: SFV_2674

117. Nucleoside triphosphate tripolyhydrolase (NTPTP2)
   GTP + H2O -> Inorganic triphosphate + Guanosine  (cytosol)
   Genes: SFV_0145

118. ribonucleoside-diphosphate reductase (ADP) (RNDR1), EC 1.17.4.1
   ADP + Reduced thioredoxin -> Oxidized thioredoxin + H2O + dADP  (cytosol)
   Genes: ((SFV_2307 and SFV_2308) and SFV_2645) or ((SFV_2307 and SFV_2308) and SFV_3723)

119. deoxyadenylate kinase (DADK), EC 2.7.4.11, 2.7.4.13, 2.7.4.3
   dAMP + ATP <-> dADP + ADP  (cytosol)
   Genes: SFV_0447

120. nucleoside-diphosphate kinase (ATP:dADP) (NDPK8), EC 2.7.4.6
   dADP + ATP <-> ADP + dATP  (cytosol)
   Genes: SFV_0447 or SFV_2565

121. dATP amine hydrolysis (spontaneous) (DATPHs)
   H2O + dATP + H+ -> dITP + Ammonium  (cytosol)
   Genes: none (spontaneous)

122. nucleoside-triphosphatase (dITP) (NTP11)
   dITP + H2O -> dIDP + Phosphate + H+  (cytosol)
   Genes: SFV_4428

123. Nucleoside triphosphate pyrophosphorylase (ditp) (NTPP10), EC 3.6.1.-, 3.6.1.66
   dITP + H2O -> H+ + Diphosphate + dIMP  (cytosol)
   Genes: SFV_3008

124. 5'-nucleotidase (dIMP) (NTD12)
   H2O + dIMP -> Phosphate + Deoxyinosine  (cytosol)
   Genes: SFV_2358 or SFV_2754

125. Nucleoside triphosphate pyrophosphorylase (datp) (NTPP5), EC 3.6.1.19, 3.6.1.9
   H2O + dATP -> Diphosphate + dAMP + H+  (cytosol)
   Genes: SFV_2674 or SFV_1867

126. 5'-nucleotidase (dAMP) (NTD6), EC 3.1.3.5, 3.1.3.89
   dAMP + H2O -> Phosphate + Deoxyadenosine  (cytosol)
   Genes: SFV_2358 or SFV_2754

127. Deoxyadenosine deaminase (DADA), EC 3.5.4.4
   H2O + Deoxyadenosine + H+ -> Deoxyinosine + Ammonium  (cytosol)
   Genes: SFV_1640

128. ribonucleoside-diphosphate reductase (ADP) (glutaredoxin) (RNDR1b)
   ADP + glutaredoxin (reduced) -> glutaredoxin (oxidized) + H2O + dADP  (cytosol)
   Genes: (SFV_1086 and (SFV_2828 and SFV_2827)) or (SFV_3921 and (SFV_2828 and SFV_2827)) or (SFV_1676 and (SFV_2828 and SFV_2827)) or (SFV_0834 and (SFV_2828 and SFV_2827))

129. ribonucleoside-diphosphate reductase (GDP) (RNDR2), EC 1.17.4.1
   GDP + Reduced thioredoxin -> Oxidized thioredoxin + H2O + dGDP  (cytosol)
   Genes: ((SFV_2307 and SFV_2308) and SFV_3723) or ((SFV_2307 and SFV_2308) and SFV_2645)

130. deoxyguanylate kinase (dGMP:ATP) (DGK1), EC 2.7.4.12, 2.7.4.13, 2.7.4.8
   ATP + dGMP <-> ADP + dGDP  (cytosol)
   Genes: SFV_3881

131. nucleoside-diphosphate kinase (ATP:dGDP) (NDPK5), EC 2.7.4.6
   ATP + dGDP <-> ADP + dGTP  (cytosol)
   Genes: SFV_0447 or SFV_2565

132. Nucleoside triphosphate pyrophosphorylase (dgtp) (NTPP1), EC 3.6.1.-, 3.6.1.19, 3.6.1.9
   H2O + dGTP -> Diphosphate + H+ + dGMP  (cytosol)
   Genes: SFV_0092 or SFV_2674

133. 5'-nucleotidase (dGMP) (NTD8), EC 3.1.3.5, 3.1.3.89
   H2O + dGMP -> Deoxyguanosine + Phosphate  (cytosol)
   Genes: SFV_2358 or SFV_2754

134. Nucleoside triphosphate tripolyhydrolase (NTPTP1), EC 3.1.5.1
   H2O + dGTP -> Deoxyguanosine + Inorganic triphosphate  (cytosol)
   Genes: SFV_0145

135. ribonucleoside-diphosphate reductase (GDP) (glutaredoxin) (RNDR2b)
   GDP + glutaredoxin (reduced) -> glutaredoxin (oxidized) + H2O + dGDP  (cytosol)
   Genes: (SFV_0834 and (SFV_2828 and SFV_2827)) or (SFV_3921 and (SFV_2828 and SFV_2827)) or (SFV_1086 and (SFV_2828 and SFV_2827)) or (SFV_1676 and (SFV_2828 and SFV_2827))

136. ribonucleoside-diphosphate reductase (UDP) (RNDR4), EC 1.17.4.1
   UDP + Reduced thioredoxin -> Oxidized thioredoxin + H2O + dUDP  (cytosol)
   Genes: ((SFV_2307 and SFV_2308) and SFV_3723) or ((SFV_2307 and SFV_2308) and SFV_2645)

137. ribonucleoside-diphosphate reductase (UDP) (glutaredoxin) (RNDR4b)
   UDP + glutaredoxin (reduced) -> H2O + glutaredoxin (oxidized) + dUDP  (cytosol)
   Genes: (SFV_0834 and (SFV_2828 and SFV_2827)) or (SFV_1086 and (SFV_2828 and SFV_2827)) or (SFV_3921 and (SFV_2828 and SFV_2827)) or (SFV_1676 and (SFV_2828 and SFV_2827))

138. ribonucleoside-triphosphate reductase (ATP) (flavodoxin) (RNTR1c2)
   2 Flavodoxin reduced + 2 H+ + ATP -> H2O + dATP + 2 flavodoxin semi oxidized  (cytosol)
   Genes: (SFV_0647 and SFV_3995 and SFV_4253 and SFV_4254) or (SFV_2943 and SFV_3995 and SFV_4253 and SFV_4254) or (SFV_0647 and SFV_4253) or (SFV_2943 and SFV_4253)

139. ribonucleoside-triphosphate reductase (GTP) (flavodoxin) (RNTR2c2)
   GTP + 2 Flavodoxin reduced + 2 H+ -> H2O + 2 flavodoxin semi oxidized + dGTP  (cytosol)
   Genes: (SFV_0647 and SFV_3995 and SFV_4253 and SFV_4254) or (SFV_2943 and SFV_3995 and SFV_4253 and SFV_4254) or (SFV_0647 and SFV_4253) or (SFV_2943 and SFV_4253)

Genes: SFV_4274, SFV_1021, SFV_1640, SFV_3844, SFV_0447, SFV_3696, SFV_3402, SFV_3079, SFV_0442, SFV_2053, SFV_0043, SFV_2938, SFV_2218, SFV_2125, SFV_0911, SFV_2124, SFV_3881, SFV_1118, preA, SFV_2221, SFV_1251, SFV_4416, SFV_4418, SFV_3890, SFV_2321, SFV_0450, SFV_0292, SFV_0116, SFV_2931, SFV_2932, SFV_2933, SFV_0024, SFV_1020, SFV_1551, SFV_2565, SFV_0687, SFV_2358, SFV_2754, SFV_4408, SFV_4158, SFV_0676, SFV_4318, SFV_4428, SFV_0989, SFV_0092, SFV_2674, SFV_3008, SFV_1459, SFV_1867, SFV_0145, SFV_1734, SFV_1022, SFV_3667, SFV_1024, SFV_1019, SFV_2307, SFV_2308, SFV_2645, SFV_3723, SFV_1086, SFV_2828, SFV_2827, SFV_3921, SFV_1676, SFV_0834, SFV_0647, SFV_3995, SFV_4253, SFV_4254, SFV_2943, SFV_2905, SFV_0154, SFV_2543, SFV_1023, xapA